Automatically generated model for Zebrafish-Skin-het - Zebrafish-Skin-het (SimonLammmm/ad-pd-retinoid): Valine, leucine and isoleucine degradation
Organism: an organism or community that the file does not name
13 reactions.
The model file names no subsystems; reactions are grouped by the subsystem or pathway that their identifiers have in BiGG, VMH, KEGG or MetaCyc, so a group may be only a fragment of its pathway.

reaction | equation | compartment | EC | gene rule | PMID
acetyl-CoA:propanoyl-CoA 2-C-acetyltransferase; [mitochondria] | Coenzyme A + 2-Methyl-3-acetoacetyl-CoA <=> Acetyl-CoA + Propanoyl-CoA | mitochondrial matrix | 2.3.1.16 | - | -
acetyl-CoA:propanoyl-CoA 2-C-acetyltransferase; [mitochondrial inner membrane] | Coenzyme A + 2-Methyl-3-acetoacetyl-CoA => Acetyl-CoA + Propanoyl-CoA | mitochondrial matrix | 2.3.1.16 | - | -
L-Valine:2-oxoglutarate aminotransferase [mitochondria] | 2-Oxoglutarate + L-Valine <=> L-Glutamate + 3-Methyl-2-oxobutanoate | mitochondrial matrix | 2.6.1.42 | - | -
2-oxoisovalerate dehydrogenase, putative / 3-methyl-2-oxobutanoate dehydrogenase, putative / branched-chain alpha-keto acid dehydrogenase E1 alpha subunit, putative [mitochondria] | Thiamine diphosphate + 3-Methyl-2-oxobutanoate => CO2 + 2-Methyl-1-hydroxypropyl-ThPP | mitochondrial matrix | 1.2.4.4 | - | -
2-oxoisovalerate dehydrogenase, putative / 3-methyl-2-oxobutanoate dehydrogenase, putative / branched-chain alpha-keto acid dehydrogenase E1 alpha subunit, putative [mitochondria] | Lipoamide-E + 2-Methyl-1-hydroxypropyl-ThPP => Thiamine diphosphate + S-(2-Methylpropanoyl)-dihydrolipoamide-E | mitochondrial matrix | 1.2.4.4 | - | -
2-methylpropanoyl-CoA:enzyme N6-(dihydrolipoyl)lysine S-(2-methylpropanoyl)transferase [mitochondria] | Coenzyme A + S-(2-Methylpropanoyl)-dihydrolipoamide-E => Isobutyryl-CoA + Dihydrolipoamide-E | mitochondrial matrix | 2.3.1.168 | - | -
2-oxoisovalerate dehydrogenase, putative / 3-methyl-2-oxobutanoate dehydrogenase, putative / branched-chain alpha-keto acid dehydrogenase E1 alpha subunit, putative [mitochondria] | Thiamine diphosphate + 4-Methyl-2-oxopentanoate => CO2 + 3-Methyl-1-hydroxybutyl-ThPP | mitochondrial matrix | 1.2.4.4 | - | -
2-oxoisovalerate dehydrogenase, putative / 3-methyl-2-oxobutanoate dehydrogenase, putative / branched-chain alpha-keto acid dehydrogenase E1 alpha subunit, putative [mitochondria] | Lipoamide-E + 3-Methyl-1-hydroxybutyl-ThPP => Thiamine diphosphate + S-(3-Methylbutanoyl)-dihydrolipoamide | mitochondrial matrix | 1.2.4.4 | - | -
3-methylbutanoyl-CoA:enzyme N6-(dihydrolipoyl)lysine S-(3-methylbutanoyl)transferase [mitochondria] | Coenzyme A + S-(3-Methylbutanoyl)-dihydrolipoamide => Isovaleryl-CoA + Dihydrolipoamide-E | mitochondrial matrix | 2.3.1.168 | - | -
(S)-3-Hydroxy-3-methylglutaryl-CoA hydro-lyase (trans-3-methylglutaconyl-CoA-forming) [mitochondria] | Hydroxymethylglutaryl CoA C27H39N7O20P3S <=> H2O + 3-Methylglutaconyl-CoA | mitochondrial matrix | 4.2.1.18 | - | -
L-Isoleucine:oxygen oxidoreductase (deaminating) [mitochondria] | H2O + O2 + L-Isoleucine => Ammonia + Hydrogen peroxide + (S)-3-Methyl-2-oxopentanoate | mitochondrial matrix | 1.4.3.2 | - | -
3-Hydroxy-2-methylpropanoate:NAD+ oxidoreductase [mitochondria] | Nicotinamide adenine dinucleotide + (S)-3-Hydroxyisobutyrate <=> Nicotinamide adenine dinucleotide - reduced + H+ + (S)-Methylmalonate semialdehyde | mitochondrial matrix | 1.1.1.31, 1.1.1.35 | - | -
(S)-Methylmalonate semialdehyde:NAD+ oxidoreductase (CoA-propanoylating) [mitochondria] | Nicotinamide adenine dinucleotide + Coenzyme A + (S)-Methylmalonate semialdehyde => Nicotinamide adenine dinucleotide - reduced + CO2 + H+ + Propanoyl-CoA | mitochondrial matrix | 1.2.1.27 | - | -